Nicotinate and nicotinamide metabolism in Saccharomyces cerevisiae S288C
Subsystem of Model Exported from COBRA Toolbox (hongzhonglu/yeast_GEM_multi_omics_analysis), a genome-scale metabolic model of Saccharomyces cerevisiae S288C. It holds 15 reactions and 17 genes.

1. 5'-nucleotidase (CMP) (r_0076)
   CMP + H2O -> cytidine + phosphate  (cytoplasm)
   Genes: PHM8 [YER037W] or SDT1 [YGL224C]

2. 5'-nucleotidase (UMP) (r_0078)
   H2O + UMP -> phosphate + uridine  (cytoplasm)
   Genes: PHM8 [YER037W] or SDT1 [YGL224C]

3. NAD diphosphatase (r_0764)
   H2O + NAD -> AMP + 2 H+ + NMN  (cytoplasm)
   Genes: NPY1 [YGL067W]

4. NAD nucleosidase nuclear (r_0767)
   H2O + NAD -> ADP-ribose + H+ + nicotinamide  (cytoplasm)
   Genes: SIR2 [YDL042C] or HST4 [YDR191W] or HST1 [YOL068C] or HST3 [YOR025W] or HST2 [YPL015C]

5. NADH kinase (r_0771)
   ATP + NADH -> ADP + H+ + NADPH  (cytoplasm)
   Genes: YEF1 [YEL041W] or UTR1 [YJR049C]

6. NAPRtase (r_0775)
   ATP + H+ + nicotinate + PRPP -> ADP + diphosphate + nicotinic acid D-ribonucleotide + phosphate  (cytoplasm)
   Genes: NPT1 [YOR209C]

7. nicotinamidase (r_0781)
   H2O + nicotinamide -> ammonium + nicotinate  (cytoplasm)
   Genes: PNC1 [YGL037C]

8. NAPRtase (r_0774)
   ATP + H+ + nicotinate + PRPP -> ADP + diphosphate + nicotinic acid D-ribonucleotide + phosphate  (cytoplasm)
   Genes: NPT1 [YOR209C]

9. nicotinate-nucleotide adenylyltransferase (r_0785)
   ATP + H+ + nicotinic acid D-ribonucleotide -> deamido-NAD(+) + diphosphate  (cytoplasm)
   Genes: NMA2 [YGR010W] or NMA1 [YLR328W]

10. NAD synthase (r_0768)
   ATP + deamido-NAD(+) + H2O + L-glutamine -> AMP + diphosphate + H+ + L-glutamate + NAD  (cytoplasm)
   Genes: QNS1 [YHR074W]

11. nicotinamide-nucleotide adenylyltransferase (r_0783)
   ATP + H+ + NMN -> diphosphate + NAD  (cytoplasm)
   Genes: POF1 [YCL047C] or NMA1 [YLR328W]

12. nicotinamide-nucleotide adenylyltransferase (r_0784)
   ATP + H+ + NMN -> diphosphate + NAD  (cytoplasm)
   Genes: NMA2 [YGR010W] or NMA1 [YLR328W]

13. nicotinate-nucleotide diphosphorylase (carboxylating) (r_0786)
   2 H+ + PRPP + quinolinate -> carbon dioxide + diphosphate + nicotinic acid D-ribonucleotide  (cytoplasm)
   Genes: BNA6 [YFR047C]

14. nicotinate-nucleotide diphosphorylase (carboxylating) (r_0787)
   2 H+ + PRPP + quinolinate -> carbon dioxide + diphosphate + nicotinic acid D-ribonucleotide  (cytoplasm)
   Genes: BNA6 [YFR047C]

15. deamino-NAD diphosphatase (r_4759)
   H2O + deamido-NAD(+) -> AMP + 2 H+ + nicotinic acid D-ribonucleotide  (cytoplasm)
   Genes: NPY1 [YGL067W]
   Note: New rxns from databases curation (PR #304)

Genes: PHM8, SDT1, NPY1, SIR2, HST4, HST1, HST3, HST2, QNS1, YEF1, UTR1, NPT1, PNC1, POF1, NMA1, NMA2, BNA6